Cofactor and Prosthetic Group Biosynthesis in an organism or community that the file does not name
Subsystem of bin10.mdl (vicru93/Community-scale-metabolic-modelling-in-AD), a genome-scale metabolic model of an organism or community that the file does not name. It holds 8 reactions and 8 genes.
The model file names no subsystems; reactions are grouped by the subsystem or pathway that their identifiers have in BiGG, VMH, KEGG or MetaCyc, so a group may be only a fragment of its pathway.

1. 1-Deoxy-D-xylulose kinase, EC 2.7.1.-
   ATP + 1-Deoxy-D-xylulose => ADP + H+ + 1-deoxy-D-xylulose5-phosphate  (cytosol)
   Genes: g_Roseburia_Cs_.CDS.259_mRNA and g_Roseburia_Cs_.CDS.259 and g_Roseburia_Cs_.CDS.260_mRNA and g_Roseburia_Cs_.CDS.260

2. 4-amino-2-methyl-5-phosphomethylpyrimidine synthetase
   H2O + NAD + AIR <=> NADH + 2 Formate + 4 H+ + 4-Amino-5-phosphomethyl-2-methylpyrimidine  (cytosol)
   Genes: g_Roseburia_Cs_.CDS.2403 and g_Roseburia_Cs_.CDS.1038 and g_Roseburia_Cs_.CDS.1038_mRNA and g_Roseburia_Cs_.CDS.2403_mRNA

3. 2-octaprenyl-6-methoxyphenol hydroxylase (anaerobic)
   2-Octaprenyl-6-methoxyphenol + 3 H2O + 2 ATP + NAD => 2-Octaprenyl-6-methoxy-1,4-benzoquinol + NADH + 2 ADP + 2 Phosphate + 3 H+  (cytosol)

4. 2C-methyl-D-erythritol 2,4 cyclodiphosphate dehydratase
   NADH + H+ + 2-C-methyl-D-erythritol2-4-cyclodiphosphate => H2O + NAD + 1-Hydroxy-2-methyl-2-butenyl 4-diphosphate  (cytosol)

5. protoporphyrinogen oxidase (anaerobic), EC 1.3.3.4
   ProtoporphyrinogenIX + 3 Fumarate => Protoporphyrin + 3 Succinate  (cytosol)

6. S-adenosylmethione:2-demethylmenaquinone methyltransferase
   S-Adenosyl-L-methionine + 2-Demethylmenaquinone 8 => S-Adenosyl-homocysteine + H+ + Menaquinone 8  (cytosol)

7. 2-Octaprenyl-3-methyl-6-methoxy-1,4-benzoquinol hydroxylase (anaerobic)
   2-Octaprenyl3-methyl-6-methoxy- 1,4-benzoquinol + 3 H2O + 2 ATP + NAD => NADH + 2 ADP + 2 Phosphate + 3 H+ + 2-Octaprenyl-3-methyl-5-hydroxy-6-methoxy-1,4-benzoquinol  (cytosol)

8. 2-Octaprenylphenol hydroxylase (anaerobic)
   2-Octaprenylphenol + 3 H2O + 2 ATP + NAD => 2-Octaprenyl-6-hydroxyphenol + NADH + 2 ADP + 2 Phosphate + 3 H+  (cytosol)